Streptomycin biosynthesis - Variovorax sp. PAMC28562
KEGG pathway vax00521
Organism: Variovorax sp. PAMC28562 (Prokaryotes > Bacteria > Betaproteobacteria > Variovorax)
The steps and any description are KEGG's general ones. This genome's genes are matched to them by orthology.
Class: Metabolism > Biosynthesis of other secondary metabolites

dTDP-L-Rha biosynthesis, Glc-1P => dTDP-L-Rha (module M00793, complete in this genome):
(1) D-Glucose 1-phosphate => dTDP-glucose. dTTP + D-Glucose 1-phosphate <=> Diphosphate + dTDP-glucose (R02328, EC 2.7.7.24). Catalysed by glucose-1-phosphate thymidylyltransferase: rfbA (H7F36_08355).
(2) dTDP-glucose => dTDP-4-oxo-6-deoxy-D-glucose. dTDP-glucose <=> dTDP-4-oxo-6-deoxy-D-glucose + H2O (R06513, EC 4.2.1.46). Catalysed by dTDP-glucose 4,6-dehydratase: rfbB (H7F36_08345).
(3) dTDP-4-oxo-6-deoxy-D-glucose <=> dTDP-4-dehydro-beta-L-rhamnose (R06514, EC 5.1.3.13). Catalysed by dTDP-4-dehydrorhamnose 3,5-epimerase: rfbC (H7F36_08365), rfbC (H7F36_08385).
(4) dTDP-4-dehydro-beta-L-rhamnose => dTDP-L-rhamnose. dTDP-L-rhamnose + NADP+ <=> dTDP-4-dehydro-beta-L-rhamnose + NADPH + H+ (R02777, EC 1.1.1.133). Catalysed by dTDP-4-dehydrorhamnose reductase: rfbD (H7F36_08350).

Further reactions:
- D-Glucose 1-phosphate <=> D-Glucose 6-phosphate (R08639, EC 5.4.2.2). Catalysed by phosphoglucomutase: H7F36_16520.
- 1D-myo-Inositol 3-phosphate => myo-Inositol. 1D-myo-Inositol 3-phosphate + H2O <=> myo-Inositol + Orthophosphate (R01187, EC 3.1.3.25). Catalysed by myo-inositol-1(or 4)-monophosphatase: H7F36_13530.
- D-Glucose => D-Glucose 6-phosphate. ATP + D-Glucose <=> ADP + D-Glucose 6-phosphate (R00299, EC 2.7.1.2). Catalysed by glucokinase: H7F36_09370.

Modules complete in this genome:
- dTDP-L-Rha biosynthesis, Glc-1P => dTDP-L-Rha (M00793)
